# Biosynthesis of nucleotide sugars - Polaribacter pectinis
KEGG pathway ppec01250
Organism: Polaribacter pectinis (Prokaryotes > Bacteria > Bacteroidota > Polaribacter)
The steps and any description are KEGG's general ones. This genome's genes are matched to them by orthology.
Only part of this genome's gene assignments is listed here.
Class: Pathway map

CMP-KDO biosynthesis, ribulose-5P => CMP-KDO (module M00063, complete in this genome)
1) D-Ribulose 5-phosphate => D-Arabinose 5-phosphate. D-Arabinose 5-phosphate <=> D-Ribulose 5-phosphate (R01530, EC 5.3.1.13). Catalysed by arabinose-5-phosphate isomerase: H9W90_03960.
2) D-Arabinose 5-phosphate => 3-Deoxy-D-manno-octulosonate 8-phosphate. 3-Deoxy-D-manno-octulosonate 8-phosphate + Orthophosphate <=> Phosphoenolpyruvate + D-Arabinose 5-phosphate + H2O (R03254, EC 2.5.1.55). Catalysed by 2-dehydro-3-deoxyphosphooctonate aldolase (KDO 8-P synthase): kdsA (H9W90_08665).
3) 3-Deoxy-D-manno-octulosonate 8-phosphate => 3-Deoxy-D-manno-octulosonate. 3-Deoxy-D-manno-octulosonate 8-phosphate + H2O <=> 3-Deoxy-D-manno-octulosonate + Orthophosphate (R03350, EC 3.1.3.45). Catalysed by 3-deoxy-D-manno-octulosonate 8-phosphate phosphatase (KDO 8-P phosphatase): H9W90_05135.
4) 3-Deoxy-D-manno-octulosonate => CMP-3-deoxy-D-manno-octulosonate. CTP + 3-Deoxy-D-manno-octulosonate <=> Diphosphate + CMP-3-deoxy-D-manno-octulosonate (R03351, EC 2.7.7.38). Catalysed by 3-deoxy-manno-octulosonate cytidylyltransferase (CMP-KDO synthetase): kdsB (H9W90_06030).

dTDP-L-Rha biosynthesis, Glc-1P => dTDP-L-Rha (module M00793, complete in this genome)
1) D-Glucose 1-phosphate => dTDP-glucose. dTTP + D-Glucose 1-phosphate <=> Diphosphate + dTDP-glucose (R02328, EC 2.7.7.24). Catalysed by glucose-1-phosphate thymidylyltransferase: rfbA (H9W90_13415), H9W90_13525.
2) dTDP-glucose => dTDP-4-oxo-6-deoxy-D-glucose. dTDP-glucose <=> dTDP-4-oxo-6-deoxy-D-glucose + H2O (R06513, EC 4.2.1.46). Catalysed by dTDP-glucose 4,6-dehydratase: rfbB (H9W90_13410).
3) dTDP-4-oxo-6-deoxy-D-glucose <=> dTDP-4-dehydro-beta-L-rhamnose (R06514, EC 5.1.3.13). Catalysed by dTDP-4-dehydrorhamnose 3,5-epimerase: rfbC (H9W90_13420).
4) dTDP-4-dehydro-beta-L-rhamnose => dTDP-L-rhamnose. dTDP-L-rhamnose + NADP+ <=> dTDP-4-dehydro-beta-L-rhamnose + NADPH + H+ (R02777, EC 1.1.1.133). Catalysed by dTDP-4-dehydrorhamnose reductase: H9W90_02130.

UDP-GalNAcA biosynthesis, UDP-GlcNAc => UDP-GalNAcA (module M01036, complete in this genome)
1) UDP-N-acetyl-alpha-D-glucosamine => UDP-N-acetyl-2-amino-2-deoxy-D-glucuronate. UDP-N-acetyl-alpha-D-glucosamine + 2 NAD+ + H2O <=> UDP-N-acetyl-2-amino-2-deoxy-D-glucuronate + 2 NADH + 2 H+ (R00421, EC 1.1.1.136). Catalysed by UDP-N-acetyl-D-glucosamine/UDP-N-acetyl-D-galactosamine dehydrogenase: H9W90_01180.
2) UDP-N-acetyl-2-amino-2-deoxy-D-glucuronate <=> UDP-N-acetyl-D-galactosaminuronic acid (R08706, EC 5.1.3.45). Catalysed by UDP-N-acetylglucosamine/UDP-N-acetyl-alpha-D-glucosaminouronate 4-epimerase: H9W90_01175.
3) From the substrate of step 1: UDP-N-acetyl-alpha-D-glucosamine <=> UDP-N-acetyl-D-galactosamine (R00418, EC 5.1.3.7). Catalysed by UDP-N-acetylglucosamine/UDP-N-acetyl-alpha-D-glucosaminouronate 4-epimerase: H9W90_01175.
4) UDP-N-acetyl-D-galactosamine => UDP-N-acetyl-D-galactosaminuronic acid. UDP-N-acetyl-D-galactosamine + 2 NAD+ + H2O <=> UDP-N-acetyl-D-galactosaminuronic acid + 2 NADH + 2 H+ (R06894, EC 1.1.1.-). Catalysed by UDP-N-acetyl-D-glucosamine/UDP-N-acetyl-D-galactosamine dehydrogenase: H9W90_01180.

GDP-Man biosynthesis, Fru-6P => GDP-Man (module M01000, complete in this genome)
1) D-Fructose 6-phosphate <=> D-Mannose 6-phosphate. D-Mannose 6-phosphate <=> D-Fructose 6-phosphate (R00772, EC 5.3.1.8). Catalysed by mannose-6-phosphate isomerase: H9W90_06040, manA (H9W90_07220).
2) D-Mannose 6-phosphate <=> D-Mannose 1-phosphate (R01818, EC 5.4.2.8). Catalysed by phosphomannomutase: glmM (H9W90_06620).
3) D-Mannose 1-phosphate => GDP-mannose. GTP + D-Mannose 1-phosphate <=> Diphosphate + GDP-mannose (R00885, EC 2.7.7.13). Catalysed by mannose-1-phosphate guanylyltransferase: H9W90_08265.

UDP-Gal biosynthesis, Gal => UDP-Gal (module M00554, complete in this genome)
1) alpha-D-Galactose => alpha-D-Galactose 1-phosphate. ATP + alpha-D-Galactose <=> ADP + alpha-D-Galactose 1-phosphate (R01092, EC 2.7.1.6). Catalysed by galactokinase: H9W90_13860.
2) alpha-D-Galactose 1-phosphate => UDP-alpha-D-galactose. UDP-glucose + alpha-D-Galactose 1-phosphate <=> D-Glucose 1-phosphate + UDP-alpha-D-galactose (R00955, EC 2.7.7.12). Catalysed by UDPglucose--hexose-1-phosphate uridylyltransferase: H9W90_13855.

GDP-L-Fuc biosynthesis, GDP-Man => GDP-L-Fuc (module M01016, complete in this genome)
1) GDP-mannose => GDP-4-dehydro-6-deoxy-D-mannose. GDP-mannose <=> GDP-4-dehydro-6-deoxy-D-mannose + H2O (R00888, EC 4.2.1.47). Catalysed by GDPmannose 4,6-dehydratase: gmd (H9W90_13425).
2) GDP-4-dehydro-6-deoxy-D-mannose => GDP-L-fucose. GDP-L-fucose + NADP+ <=> GDP-4-dehydro-6-deoxy-D-mannose + NADPH + H+ (R05692, EC 1.1.1.271). Catalysed by GDP-L-fucose synthase: H9W90_13430.

UDP-ManNAcA biosynthesis, UDP-GlcNAc => UDP-ManNAcA (module M01014, complete in this genome)
1) UDP-N-acetyl-alpha-D-glucosamine <=> UDP-N-acetyl-D-mannosamine (R00420, EC 5.1.3.14). Catalysed by UDP-N-acetylglucosamine 2-epimerase (non-hydrolysing): wecB (H9W90_01205).
2) UDP-N-acetyl-D-mannosamine => UDP-N-acetyl-D-mannosaminouronate. UDP-N-acetyl-D-mannosamine + 2 NAD+ + H2O <=> UDP-N-acetyl-D-mannosaminouronate + 2 NADH + 2 H+ (R03317, EC 1.1.1.336). Catalysed by UDP-N-acetyl-D-mannosaminuronic acid dehydrogenase: wecC (H9W90_01210).

UDP-MurNAc biosynthesis, Fru-6P => UDP-MurNAc (module M00995, partly present)
1) D-Fructose 6-phosphate => D-Glucosamine 6-phosphate. L-Glutamine + D-Fructose 6-phosphate <=> L-Glutamate + D-Glucosamine 6-phosphate (R00768, EC 2.6.1.16). Catalysed by glutamine---fructose-6-phosphate transaminase (isomerizing): glmS (H9W90_14205).
2) D-Glucosamine 6-phosphate => alpha-D-Glucosamine 1-phosphate. Reaction R02060.
3) alpha-D-Glucosamine 1-phosphate => N-Acetyl-alpha-D-glucosamine 1-phosphate. Reaction R05332.
4) N-Acetyl-alpha-D-glucosamine 1-phosphate => UDP-N-acetyl-alpha-D-glucosamine. Reaction R00416.
5) UDP-N-acetyl-alpha-D-glucosamine => UDP-N-acetyl-3-(1-carboxyvinyl)-D-glucosamine. Phosphoenolpyruvate + UDP-N-acetyl-alpha-D-glucosamine <=> UDP-N-acetyl-3-(1-carboxyvinyl)-D-glucosamine + Orthophosphate (R00660, EC 2.5.1.7). Catalysed by UDP-N-acetylglucosamine 1-carboxyvinyltransferase: murA (H9W90_04980).
6) UDP-N-acetyl-3-(1-carboxyvinyl)-D-glucosamine => UDP-N-acetylmuramate. UDP-N-acetylmuramate + NAD+ <=> UDP-N-acetyl-3-(1-carboxyvinyl)-D-glucosamine + NADH + H+ (R03191, EC 1.3.1.98). Catalysed by UDP-N-acetylmuramate dehydrogenase: murB (H9W90_05630). Alternatively: UDP-N-acetylmuramate + NADP+ <=> UDP-N-acetyl-3-(1-carboxyvinyl)-D-glucosamine + NADPH + H+ (R03192, EC 1.3.1.98). Catalysed by UDP-N-acetylmuramate dehydrogenase: murB.

UDP-ManNAc3NAcA biosynthesis, UDP-GlcNAc => UDP-ManNAc3NAcA (module M01035, partly present)
1) UDP-N-acetyl-alpha-D-glucosamine => UDP-N-acetyl-2-amino-2-deoxy-D-glucuronate. Reaction R00421 (H9W90_01180), as in step 1 of module M01036.
2) UDP-N-acetyl-2-amino-2-deoxy-D-glucuronate => UDP-2-acetamido-2-deoxy-alpha-D-ribo-hex-3-uluronate. UDP-N-acetyl-2-amino-2-deoxy-D-glucuronate + NAD+ <=> UDP-2-acetamido-2-deoxy-alpha-D-ribo-hex-3-uluronate + NADH + H+ (R10140, EC 1.1.1.335). Catalysed by UDP-N-acetyl-2-amino-2-deoxyglucuronate dehydrogenase: H9W90_01185.
3) UDP-2-acetamido-2-deoxy-alpha-D-ribo-hex-3-uluronate => UDP-2-acetamido-3-amino-2,3-dideoxy-alpha-D-glucuronate. UDP-2-acetamido-2-deoxy-alpha-D-ribo-hex-3-uluronate + L-Glutamate <=> UDP-2-acetamido-3-amino-2,3-dideoxy-alpha-D-glucuronate + 2-Oxoglutarate (R10141, EC 2.6.1.98). Catalysed by UDP-2-acetamido-2-deoxy-ribo-hexuluronate aminotransferase: H9W90_09300.
4) UDP-2-acetamido-3-amino-2,3-dideoxy-alpha-D-glucuronate => UDP-2,3-diacetamido-2,3-dideoxy-alpha-D-glucuronate. Acetyl-CoA + UDP-2-acetamido-3-amino-2,3-dideoxy-alpha-D-glucuronate <=> CoA + UDP-2,3-diacetamido-2,3-dideoxy-alpha-D-glucuronate (R10100, EC 2.3.1.201). Catalysed by UDP-2-acetamido-3-amino-2,3-dideoxy-glucuronate N-acetyltransferase: H9W90_01170.
5) UDP-2,3-diacetamido-2,3-dideoxy-alpha-D-glucuronate => UDP-2,3-diacetamido-2,3-dideoxy-alpha-D-mannuronate. Reaction R09600.

UDP-Glc biosynthesis, Glc => UDP-Glc (module M00549, partly present)
1) alpha-D-Glucose => alpha-D-Glucose 6-phosphate. Polyphosphate + alpha-D-Glucose <=> Polyphosphate + alpha-D-Glucose 6-phosphate (R02189, EC 2.7.1.63). Catalysed by polyphosphate glucokinase: H9W90_04940.
2) alpha-D-Glucose 6-phosphate => D-Glucose 1-phosphate. D-Glucose 1-phosphate <=> alpha-D-Glucose 6-phosphate (R00959, EC 5.4.2.2). Catalysed by phosphoglucomutase: H9W90_02790.
3) D-Glucose 1-phosphate => UDP-glucose. Reaction R00289.

CMP-Neu5Ac biosynthesis, bacteria, UDP-GlcNAc => CMP-Neu5Ac (module M00922, partly present)
1) UDP-N-acetyl-alpha-D-glucosamine => N-Acetyl-D-mannosamine. UDP-N-acetyl-alpha-D-glucosamine + H2O <=> N-Acetyl-D-mannosamine + UDP (R00414, EC 3.2.1.183). Catalysed by UDP-N-acetylglucosamine 2-epimerase (hydrolysing): neuC (H9W90_03850).
2) N-Acetyl-D-mannosamine => N-Acetylneuraminate. N-Acetylneuraminate + Orthophosphate <=> N-Acetyl-D-mannosamine + Phosphoenolpyruvate + H2O (R01804, EC 2.5.1.56). Catalysed by N-acetylneuraminate synthase: neuB (H9W90_03840).
3) N-Acetylneuraminate <=> CMP-N-acetylneuraminate. Reaction R01117.

CMP-Leg5Ac7Ac biosynthesis, UDP-BacNAc4NAc => CMP-Leg5Ac7Ac (module M01011, partly present)
1) UDP-N,N'-diacetylbacillosamine => 2,4-Diacetamido-2,4,6-trideoxy-D-mannopyranose. Reaction R10187.
2) 2,4-Diacetamido-2,4,6-trideoxy-D-mannopyranose => N,N'-Diacetyllegionaminate. 2,4-Diacetamido-2,4,6-trideoxy-D-mannopyranose + Phosphoenolpyruvate + H2O <=> N,N'-Diacetyllegionaminate + Orthophosphate (R10304, EC 2.5.1.101). Catalysed by N,N'-diacetyllegionaminate synthase: H9W90_01215.
3) N,N'-Diacetyllegionaminate => CMP-N,N'-diacetyllegionaminate. CTP + N,N'-Diacetyllegionaminate <=> CMP-N,N'-diacetyllegionaminate + Diphosphate (R10182, EC 2.7.7.82). Catalysed by CMP-N,N'-diacetyllegionaminic acid synthase: H9W90_01225, H9W90_03860.

Further reactions
UDP-2-acetamido-4-(D-alanylamino)-2,4,6-trideoxy-alpha-D-glucopyranose <=> UDP-2-acetamido-4-(D-alanylamino)-2,4,6-trideoxy-alpha-D-mannopyranose (R12558, EC 5.1.3.-). Catalysed by UDP-2-acetamido-4-(D-alanylamino)-2,4,6-trideoxy-alpha-D-glucose 2-epimerase: neuC (H9W90_01220).
N-Acetyl-D-mannosamine 6-phosphate => N-Acetylneuraminate 9-phosphate. N-Acetylneuraminate 9-phosphate + Orthophosphate <=> N-Acetyl-D-mannosamine 6-phosphate + Phosphoenolpyruvate + H2O (R04435, EC 2.5.1.56). Catalysed by N-acetylneuraminate synthase: neuB.
1,6-Anhydro-N-acetyl-beta-muramate => N-Acetylmuramic acid 6-phosphate. ATP + 1,6-Anhydro-N-acetyl-beta-muramate + H2O <=> ADP + N-Acetylmuramic acid 6-phosphate (R12755, EC 2.7.1.170). Catalysed by anhydro-N-acetylmuramic acid kinase: H9W90_01125.
UDP-glucose => UDP-glucuronate. UDP-glucose + H2O + 2 NAD+ <=> UDP-glucuronate + 2 NADH + 2 H+ (R00286, EC 1.1.1.22). Catalysed by UDPglucose 6-dehydrogenase: H9W90_01200.
UDP-glucose <=> UDP-alpha-D-galactose (R00291, EC 5.1.3.2). Catalysed by UDP-glucose 4-epimerase: galE (H9W90_09305), galE (H9W90_13875).
D-Glucose 1-phosphate => ADP-glucose. ATP + D-Glucose 1-phosphate <=> Diphosphate + ADP-glucose (R00948, EC 2.7.7.27). Catalysed by glucose-1-phosphate adenylyltransferase: H9W90_01025.
alpha-D-Glucose 6-phosphate <=> D-Fructose 6-phosphate (R13199, EC 5.3.1.9). Catalysed by glucose-6-phosphate isomerase: pgi (H9W90_11745).
D-Fructose => D-Fructose 6-phosphate. ATP + D-Fructose <=> ADP + D-Fructose 6-phosphate (R00760, EC 2.7.1.4). Catalysed by fructokinase: H9W90_14385, H9W90_14395.

Modules complete in this genome
CMP-KDO biosynthesis, ribulose-5P => CMP-KDO (M00063)
UDP-Gal biosynthesis, Gal => UDP-Gal (M00554)
dTDP-L-Rha biosynthesis, Glc-1P => dTDP-L-Rha (M00793)
GDP-L-Fuc biosynthesis, GDP-Man => GDP-L-Fuc (M01016)
UDP-GalNAcA biosynthesis, UDP-GlcNAc => UDP-GalNAcA (M01036)
UDP-ManNAcA biosynthesis, UDP-GlcNAc => UDP-ManNAcA (M01014)
GDP-Man biosynthesis, Fru-6P => GDP-Man (M01000)
